One subsystem of BiGGr 562_52661, a genome-scale metabolic model of Escherichia coli (genome 562.52661): 39 reactions and 39 genes.
The model file names no subsystems; reactions are grouped by the subsystem or pathway that their identifiers have in BiGG, VMH, KEGG or MetaCyc, so a group may be only a fragment of its pathway.

- N(2)-acetyl-L-ornithine + H2O → acetate + L-ornithinium(1+) in the cytosol. acetylornithine deacetylase (EC 3.5.1.14, 3.5.1.16), encoded by MCKCALFO_03381.
- carbamoyl phosphate(2-) + L-ornithinium(1+) ⇌ L-citrulline + hydron + phosphate in the cytosol. ornithine carbamoyltransferase, encoded by MCKCALFO_03039 or MCKCALFO_03039.
- L-aspartate(1-) + ATP(4-) + L-citrulline → adenosine 5'-monophosphate(2-) + (N(omega)-L-arginino)succinate(1-) + hydron + diphosphate(3-) in the cytosol. argininosuccinate synthase (EC 6.3.4.5), encoded by MCKCALFO_04191.
- (N(omega)-L-arginino)succinate(1-) ⇌ L-argininium(1+) + fumarate(2-) in the cytosol. argininosuccinate lyase (EC 4.3.2.1), encoded by MCKCALFO_03378.
- L-argininium(1+) + hydron → agmatinium(2+) + CO2 in the cytosol. arginine decarboxylase (EC 4.1.1.19), encoded by MCKCALFO_03189.
- agmatinium(2+) + H2O → 1,4-butanediammonium + carbamimidic acid in the cytosol. agmatinase (EC 3.5.3.11), encoded by MCKCALFO_04533.
- 2-oxoglutarate(2-) + 1,4-butanediammonium → 4-ammoniobutanal + L-glutamate(1-) in the cytosol. Putrescine Transaminase (EC 2.6.1.29, 2.6.1.82), encoded by MCKCALFO_04280.
- 4-ammoniobutanal + H2O + NAD(1-) → gamma-aminobutyric acid + 2 hydron + NADH(2-) in the cytosol. Aminobutyraldehyde dehydrogenase (EC 1.2.1.-, 1.2.1.19, 1.2.1.3), encoded by MCKCALFO_01203.
- gamma-aminobutyric acid + 2-oxoglutarate(2-) → L-glutamate(1-) + 4-oxobutanoate in the cytosol. 4-aminobutyrate transaminase (EC 2.6.1.19), encoded by MCKCALFO_04829.
- N(2)-acetyl-L-ornithine + 2-oxoglutarate(2-) ⇌ 2-acetamido-5-oxopentanoate + L-glutamate(1-) in the cytosol. acetylornithine transaminase (EC 2.6.1.11), encoded by MCKCALFO_00959 or MCKCALFO_04005 or MCKCALFO_04829.
- 2-acetamido-5-oxopentanoate + NADP(3-) + phosphate ⇌ N-acetyl-L-gamma-glutamyl phosphate(3-) + hydron + NADPH(4-) in the cytosol. N-acetyl-g-glutamyl-phosphate reductase (EC 1.2.1.38), encoded by MCKCALFO_03380.
- L-gamma-glutamyl phosphate(2-) + hydron + NADPH(4-) → L-glutamic 5-semialdehyde zwitterion + NADP(3-) + phosphate in the cytosol. glutamate-5-semialdehyde dehydrogenase (EC 1.2.1.41), encoded by MCKCALFO_02547.
- L-glutamic 5-semialdehyde zwitterion → H2O + hydron + (S)-1-pyrroline-5-carboxylate in the cytosol. L-glutamate 5-semialdehyde dehydratase (spontaneous), spontaneous (no gene).
- (S)-S-adenosyl-L-methionine + hydron → S-adenosylmethioninaminium + CO2 in the cytosol. adenosylmethionine decarboxylase (EC 4.1.1.50), encoded by MCKCALFO_02714.
- S-adenosylmethioninaminium + 1,4-butanediammonium → 5'-S-methyl-5'-thioadenosine + hydron + spermidine(3+) in the cytosol. spermidine synthase (EC 2.5.1.16), encoded by MCKCALFO_02713.
- 5'-S-methyl-5'-thioadenosine + H2O → S-methyl-5-thio-D-ribofuranose + adenine in the cytosol. methylthioadenosine nucleosidase (EC 3.2.2.16, 3.2.2.9), encoded by MCKCALFO_02669.
- 2 hydron + NADPH(4-) + (S)-1-pyrroline-5-carboxylate → NADP(3-) + L-proline in the cytosol. pyrroline-5-carboxylate reductase (EC 1.5.1.2), encoded by MCKCALFO_02447.
- H2O + NADP(3-) + 4-oxobutanoate → 2 hydron + NADPH(4-) + succinate(2-) in the cytosol. succinate-semialdehyde dehydrogenase (NADP) (EC 1.2.1.16, 1.2.1.79), encoded by MCKCALFO_01147 or MCKCALFO_04830.
- 2 H2O + 2 hydron + N(2)-(3-carboxylatopropionyl)-L-arginine(1-) → CO2 + 2 ammonium + N(2)-succinyl-L-ornithinate(1-) in the cytosol. Succinylarginine dihydrolase (EC 3.5.3.23), encoded by MCKCALFO_00962.
- 2-oxoglutarate(2-) + N(2)-succinyl-L-ornithinate(1-) → L-glutamate(1-) + N-succinyl-L-glutamic 5-semialdehyde(2-) in the cytosol. Succinylornithine transaminase (EC 2.6.1.81), encoded by MCKCALFO_00959.
- ATP(4-) + L-glutamate(1-) → ADP(3-) + L-gamma-glutamyl phosphate(2-) in the cytosol. glutamate 5-kinase (EC 2.7.2.11), encoded by MCKCALFO_02548.
- acetyl-CoA(4-) + L-glutamate(1-) → N-acetyl-L-glutamate(2-) + coenzyme A(4-) + hydron in the cytosol. N-acetylglutamate synthase (EC 2.3.1.1), encoded by MCKCALFO_04637.
- N-acetyl-L-glutamate(2-) + ATP(4-) → N-acetyl-L-gamma-glutamyl phosphate(3-) + ADP(3-) in the cytosol. acetylglutamate kinase (EC 2.7.2.8), encoded by MCKCALFO_03379.
- hydron + L-ornithinium(1+) → CO2 + 1,4-butanediammonium in the cytosol. Ornithine Decarboxylase (EC 4.1.1.17), encoded by MCKCALFO_04503 or MCKCALFO_02160.
- hydron + NADH(2-) + 4-oxobutanoate ⇌ Gamma-hydroxybutyrate + NAD(1-) in the cytosol. Gamma-hydroxybutyrate dehydrogenase (NADH), encoded by GAP.
- H2O + NAD(1-) + 4-oxobutanoate → 2 hydron + NADH(2-) + succinate(2-) in the cytosol. succinate-semialdehyde dehydrogenase (NAD) (EC 1.2.1.16, 1.2.1.24), encoded by MCKCALFO_01147.
- 2 H2O + NAD(1-) + (S)-1-pyrroline-5-carboxylate → L-glutamate(1-) + hydron + NADH(2-) in the cytosol. 1-pyrroline-5-carboxylate dehydrogenase (EC 1.2.1.88, 1.5.1.12), encoded by MCKCALFO_01709.
- H2O + NAD(1-) + N-succinyl-L-glutamic 5-semialdehyde(2-) → 2 hydron + NADH(2-) + N-(3-carboxylatopropanoyl)-L-glutamate(3-) in the cytosol. Succinylglutamic semialdehyde dehydrogenase (EC 1.2.1.71), encoded by MCKCALFO_00961.
- H2O + N-(3-carboxylatopropanoyl)-L-glutamate(3-) → L-glutamate(1-) + succinate(2-) in the cytosol. Succinylglutamate desuccinylase (EC 3.5.1.96), encoded by MCKCALFO_00963.
- L-proline + ubiquinone-8 → hydron + (S)-1-pyrroline-5-carboxylate + ubiquinol-8 in the cytosol. Proline dehydrogenase (q8), encoded by MCKCALFO_01709.
- ATP(4-) + glutathionate(1-) + spermidine(3+) → ADP(3-) + glutathionylspermidinium(2+) + hydron + phosphate in the cytosol. Glutathionylspermidine synthetase (EC 6.3.1.8, 6.3.1.9), encoded by MCKCALFO_04375.
- glutathionylspermidinium(2+) + H2O → glutathionate(1-) + spermidine(3+) in the cytosol. Glutathionylspermidine amidase (EC 3.5.1.-, 3.5.1.78), encoded by MCKCALFO_04375.
- acetyl-CoA(4-) + spermidine(3+) → N(1)-acetylspermidinium(2+) + coenzyme A(4-) + hydron in the cytosol. Spermidine acetyltransferase (EC 2.3.1.57), encoded by MCKCALFO_01126.
- acetyl-CoA(4-) + spermidine(3+) → coenzyme A(4-) + hydron + N(8)-acetylspermidinium(2+) in the cytosol. Spermidine acetyltransferase (N8) (EC 2.3.1.57, 2.6.1.29), encoded by MCKCALFO_01126.
- cadaverine(2+) + S-adenosylmethioninaminium → 5'-S-methyl-5'-thioadenosine + hydron + aminopropylcadaverine(3+) in the cytosol. aminopropylcadaverine synthase (EC 2.5.1, 2.5.1.16), encoded by MCKCALFO_02713.
- L-argininium(1+) + succinyl-CoA(5-) → coenzyme A(4-) + hydron + N(2)-(3-carboxylatopropionyl)-L-arginine(1-) in the cytosol. Arginine succinyltransferase (EC 2.3.1.109), encoded by MCKCALFO_00960.
- 2 ATP(4-) + L-glutamine + hydrogencarbonate + H2O → 2 ADP(3-) + carbamoyl phosphate(2-) + L-glutamate(1-) + 2 hydron + phosphate in the cytosol. carbamoyl-phosphate synthase (glutamine-hydrolysing) (EC 6.3.5.5), encoded by MCKCALFO_02809 and MCKCALFO_02808.
- L-argininium(1+) + hydron → agmatinium(2+) + CO2 in the periplasm. arginine decarboxylase (EC 4.1.1.19), encoded by MCKCALFO_04531.
- H2O + L-prolinylglycine zwitterion → glycine + L-proline in the cytosol. aminopeptidase (pro-gly), encoded by MCKCALFO_00063 or MCKCALFO_01775 or MCKCALFO_03033 or MCKCALFO_02553.

Subsystem: Arginine and Proline Metabolism